Fatty acid oxidation in Homo sapiens (part 8 of 9)
Subsystem of ecModel_batch (SysBioChalmers/EnzymeConstrained_humanModels), a genome-scale metabolic model of Homo sapiens. It holds 1401 reactions and 70 genes.

1086. Hydrolysis of 5, 8, 11, 14, 17-Eicosapentenoylcoa to 5, 8, 11, 14, 17-Eicosapentenoic Acid (arm) (arm_5EIPENCm)
   H2O + 5,8,11,14,17-Eicosapentenoyl Coenzyme A → pmet_5EIPENCm  (mitochondria)
   Genes: ACOT7 or ACOT8 or ACOT13 or ACOT2

1087. Hydrolysis of 5, 8, 11, 14, 17-Eicosapentenoylcoa to 5, 8, 11, 14, 17-Eicosapentenoic Acid (No1) (5EIPENCmNo1)
   8.4175e-07 prot_O00154 [extracellular] + pmet_5EIPENCm [mitochondria] → CoA [mitochondria] + H+ [mitochondria] + 5,8,11,14,17-Eicosapentenoic Acid [mitochondria]
   Genes: ACOT7

1088. Hydrolysis of 5, 8, 11, 14, 17-Eicosapentenoylcoa to 5, 8, 11, 14, 17-Eicosapentenoic Acid (No2) (5EIPENCmNo2)
   1.5964e-07 prot_O14734 [extracellular] + pmet_5EIPENCm [mitochondria] → CoA [mitochondria] + H+ [mitochondria] + 5,8,11,14,17-Eicosapentenoic Acid [mitochondria]
   Genes: ACOT8

1089. Hydrolysis of 5, 8, 11, 14, 17-Eicosapentenoylcoa to 5, 8, 11, 14, 17-Eicosapentenoic Acid (No3) (5EIPENCmNo3)
   1.5964e-07 prot_Q9NPJ3 [extracellular] + pmet_5EIPENCm [mitochondria] → CoA [mitochondria] + H+ [mitochondria] + 5,8,11,14,17-Eicosapentenoic Acid [mitochondria]
   Genes: ACOT13

1090. Hydrolysis of 5, 8, 11, 14, 17-Eicosapentenoylcoa to 5, 8, 11, 14, 17-Eicosapentenoic Acid (No4) (5EIPENCmNo4)
   8.4175e-07 prot_P49753 [extracellular] + pmet_5EIPENCm [mitochondria] → CoA [mitochondria] + H+ [mitochondria] + 5,8,11,14,17-Eicosapentenoic Acid [mitochondria]
   Genes: ACOT2

1091. Fatty Acid Beta Oxidation (C24:1->C22:1), Peroxisomal (No1) (FAOXC241C221xNo1)
   (15Z)-tetracosenoyl-CoA [peroxisome] + CoA [peroxisome] + H2O [peroxisome] + NAD+ [peroxisome] + O2 [peroxisome] + 1.5288e-07 prot_Q08426 [extracellular] + 1.5288e-07 prot_Q15067 [extracellular] + 1.5288e-07 prot_P09110 [extracellular] + 1.5288e-07 prot_P51659 [extracellular] → acetyl-CoA [peroxisome] + H+ [peroxisome] + H2O2 [peroxisome] + NADH [peroxisome] + 13-Docosenoyl Coenzyme A [peroxisome]
   Genes: ACAA1 and EHHADH and HSD17B4 and ACOX1

1092. Fatty Acid Beta Oxidation (C22:1->C20:1), Peroxisomal (No1) (FAOXC221C201xNo1)
   CoA [peroxisome] + H2O [peroxisome] + NAD+ [peroxisome] + O2 [peroxisome] + 13-Docosenoyl Coenzyme A [peroxisome] + 1.5288e-07 prot_Q08426 [extracellular] + 1.5288e-07 prot_Q15067 [extracellular] + 1.5288e-07 prot_P09110 [extracellular] + 1.5288e-07 prot_P51659 [extracellular] → acetyl-CoA [peroxisome] + H+ [peroxisome] + H2O2 [peroxisome] + NADH [peroxisome] + 11-Eicosenoyl Coenzyme A [peroxisome]
   Genes: ACAA1 and EHHADH and HSD17B4 and ACOX1

1093. Fatty Acid Beta Xoidation (C20:1->C18:1), Peroxisomal (No1) (FAOXC201C181xNo1)
   CoA [peroxisome] + H2O [peroxisome] + NAD+ [peroxisome] + O2 [peroxisome] + 11-Eicosenoyl Coenzyme A [peroxisome] + 1.5288e-07 prot_Q08426 [extracellular] + 1.5288e-07 prot_Q15067 [extracellular] + 1.5288e-07 prot_P09110 [extracellular] + 1.5288e-07 prot_P51659 [extracellular] → acetyl-CoA [peroxisome] + H+ [peroxisome] + H2O2 [peroxisome] + NADH [peroxisome] + 9-Octadecenoyl Coenzyme A [peroxisome]
   Genes: ACAA1 and EHHADH and HSD17B4 and ACOX1

1094. Fatty Acid Beta Xoidation (C18:1->C16:1), Peroxisomal (No1) (FAOXC181C161xNo1)
   CoA [peroxisome] + H2O [peroxisome] + NAD+ [peroxisome] + O2 [peroxisome] + 9-Octadecenoyl Coenzyme A [peroxisome] + 1.5288e-07 prot_Q08426 [extracellular] + 1.5288e-07 prot_Q15067 [extracellular] + 1.5288e-07 prot_P09110 [extracellular] + 1.5288e-07 prot_P51659 [extracellular] → acetyl-CoA [peroxisome] + H+ [peroxisome] + H2O2 [peroxisome] + NADH [peroxisome] + 7-Hexadecenoyl Coenzyme A [peroxisome]
   Genes: ACAA1 and EHHADH and HSD17B4 and ACOX1

1095. Fatty Acid Beta Xoidation (C16:1->C14:1), Peroxisomal (No1) (FAOXC161C141xNo1)
   CoA [peroxisome] + H2O [peroxisome] + NAD+ [peroxisome] + O2 [peroxisome] + 7-Hexadecenoyl Coenzyme A [peroxisome] + 1.5288e-07 prot_Q08426 [extracellular] + 1.5288e-07 prot_Q15067 [extracellular] + 1.5288e-07 prot_P09110 [extracellular] + 1.5288e-07 prot_P51659 [extracellular] → acetyl-CoA [peroxisome] + H+ [peroxisome] + H2O2 [peroxisome] + NADH [peroxisome] + 5-Tetradecenoyl Coenzyme A [peroxisome]
   Genes: ACAA1 and EHHADH and HSD17B4 and ACOX1

1096. Fatty Acid Beta Xoidation (C14:1->C12:1), Peroxisomal (No1) (FAOXC141C121xNo1)
   CoA [peroxisome] + H2O [peroxisome] + NAD+ [peroxisome] + O2 [peroxisome] + 5-Tetradecenoyl Coenzyme A [peroxisome] + 1.5288e-07 prot_Q08426 [extracellular] + 1.5288e-07 prot_Q15067 [extracellular] + 1.5288e-07 prot_P09110 [extracellular] + 1.5288e-07 prot_P51659 [extracellular] → (3Z)-dodecenoyl-CoA [peroxisome] + acetyl-CoA [peroxisome] + H+ [peroxisome] + H2O2 [peroxisome] + NADH [peroxisome]
   Genes: ACAA1 and EHHADH and HSD17B4 and ACOX1

1097. Fatty Acid Beta Oxidation Trans (C18:2->C16:2), Mitochondrial (No1) (FAOXTC182TC162mNo1)
   (6Z,9Z)-octadecadienoyl-CoA [mitochondria] + CoA [mitochondria] + FAD [mitochondria] + H2O [mitochondria] + NAD+ [mitochondria] + 6.825e-06 prot_P49748 [extracellular] + 6.825e-06 prot_P40939 [extracellular] + 6.825e-06 prot_P55084 [extracellular] → acetyl-CoA [mitochondria] + FADH2 [mitochondria] + H+ [mitochondria] + NADH [mitochondria] + Trans7,10-Hexadecadienoyl Coenzyme A [mitochondria]
   Genes: ACADVL and HADHA and HADHB

1098. Fatty Acid Beta Oxidation (C16:2->C16:2Oh), Mitochondrial (No1) (FAOXC162C162OHmNo1)
   FAD [mitochondria] + H2O [mitochondria] + Trans7,10-Hexadecadienoyl Coenzyme A [mitochondria] + 2.3837e-06 prot_P49748 [extracellular] + 2.3837e-06 prot_P40939 [extracellular] → FADH2 [mitochondria] + 3-Hydroxy Trans7,10-Hexadecadienoyl Coenzyme A [mitochondria]
   Genes: ACADVL and HADHA

1099. Fatty Acid Beta Oxidation Trans (C16:2->C14:2), Mitochondrial (No1) (FAOXTC162TC142mNo1)
   CoA [mitochondria] + FAD [mitochondria] + H2O [mitochondria] + NAD+ [mitochondria] + Trans7,10-Hexadecadienoyl Coenzyme A [mitochondria] + 6.825e-06 prot_P49748 [extracellular] + 6.825e-06 prot_P40939 [extracellular] + 6.825e-06 prot_P55084 [extracellular] → acetyl-CoA [mitochondria] + FADH2 [mitochondria] + H+ [mitochondria] + NADH [mitochondria] + Trans5,8Tetradecadienoyl Coenzyme A [mitochondria]
   Genes: ACADVL and HADHA and HADHB

1100. Fatty Acid Beta Oxidation (C14:2->C14:2Oh), Mitochondrial (No1) (FAOXC142C142OHmNo1)
   FAD [mitochondria] + H2O [mitochondria] + Trans5,8Tetradecadienoyl Coenzyme A [mitochondria] + 2.3837e-06 prot_P49748 [extracellular] + 2.3837e-06 prot_P40939 [extracellular] → FADH2 [mitochondria] + 3-Hydroxy Trans5,8Tetradecadienoyl Coenzyme A [mitochondria]
   Genes: ACADVL and HADHA

1101. Fatty Acid Beta Oxidation Trans (C14:2->C12:2), Mitochondrial (No1) (FAOXTC142TC122mNo1)
   CoA [mitochondria] + FAD [mitochondria] + H2O [mitochondria] + NAD+ [mitochondria] + Trans5,8Tetradecadienoyl Coenzyme A [mitochondria] + 6.825e-06 prot_P49748 [extracellular] + 6.825e-06 prot_P40939 [extracellular] + 6.825e-06 prot_P55084 [extracellular] → acetyl-CoA [mitochondria] + FADH2 [mitochondria] + H+ [mitochondria] + NADH [mitochondria] + Trans3,6Dodecadienoyl Coenzyme A [mitochondria]
   Genes: ACADVL and HADHA and HADHB

1102. Isomerization Trans (C12:2), Mitochondrial (No1) (FAOXTC122mNo1)
   Trans3,6Dodecadienoyl Coenzyme A [mitochondria] + 1.0175e-05 prot_P42126 [extracellular] → Trans2,6Dodecadienoyl Coenzyme A [mitochondria]
   Genes: ECI1

1103. Fatty Acid Beta Oxidation Trans (C12:2->C10:1), Mitochondrial (No1) (FAOXTC122TC101mNo1)
   CoA [mitochondria] + H2O [mitochondria] + NAD+ [mitochondria] + Trans2,6Dodecadienoyl Coenzyme A [mitochondria] + 1.5288e-07 prot_P30084 [extracellular] + 1.5288e-07 prot_Q16836 [extracellular] + 1.5288e-07 prot_P42765 [extracellular] → acetyl-CoA [mitochondria] + H+ [mitochondria] + NADH [mitochondria] + Trans4Decenoyl Coenzyme A [mitochondria]
   Genes: ECHS1 and HADH and ACAA2

1104. Fatty Acid Beta Oxidation Trans (C10:1->C10:2), Mitochondrial (No1) (FAOXTC101TC102mNo1)
   FAD [mitochondria] + Trans4Decenoyl Coenzyme A [mitochondria] + 1.4468e-05 prot_P11310 [extracellular] → FADH2 [mitochondria] + Cis2Trans4Decadienoyl Coenzyme A [mitochondria]
   Genes: ACADM

1105. Fatty Acid Beta Oxidation Trans (C10:2->C10:1), Mitochondrial (No1) (FAOXTC102C101mNo1)
   H+ [mitochondria] + NADPH [mitochondria] + Cis2Trans4Decadienoyl Coenzyme A [mitochondria] + 2.924e-05 prot_Q16698 [extracellular] → NADP+ [mitochondria] + trans-3-decenoyl-CoA [mitochondria]
   Genes: DECR1

1106. Hydrolysis of Trans7, 10-Hexadecadienoylcoa to 7Z, 10Z-Hexadecadienoic Acid (arm) (arm_THEXDDm)
   H2O + Trans7,10-Hexadecadienoyl Coenzyme A → pmet_THEXDDm  (mitochondria)
   Genes: ACOT7 or ACOT8 or ACOT13 or ACOT2

1107. Hydrolysis of Trans7, 10-Hexadecadienoylcoa to 7Z, 10Z-Hexadecadienoic Acid (No1) (THEXDDmNo1)
   8.4175e-07 prot_O00154 [extracellular] + pmet_THEXDDm [mitochondria] → CoA [mitochondria] + H+ [mitochondria] + 7Z,10Z-Hexadecadienoic Acid [mitochondria]
   Genes: ACOT7

1108. Hydrolysis of Trans7, 10-Hexadecadienoylcoa to 7Z, 10Z-Hexadecadienoic Acid (No2) (THEXDDmNo2)
   1.5964e-07 prot_O14734 [extracellular] + pmet_THEXDDm [mitochondria] → CoA [mitochondria] + H+ [mitochondria] + 7Z,10Z-Hexadecadienoic Acid [mitochondria]
   Genes: ACOT8

1109. Hydrolysis of Trans7, 10-Hexadecadienoylcoa to 7Z, 10Z-Hexadecadienoic Acid (No3) (THEXDDmNo3)
   pmet_THEXDDm [mitochondria] + 1.5964e-07 prot_Q9NPJ3 [extracellular] → CoA [mitochondria] + H+ [mitochondria] + 7Z,10Z-Hexadecadienoic Acid [mitochondria]
   Genes: ACOT13

1110. Hydrolysis of Trans7, 10-Hexadecadienoylcoa to 7Z, 10Z-Hexadecadienoic Acid (No4) (THEXDDmNo4)
   8.4175e-07 prot_P49753 [extracellular] + pmet_THEXDDm [mitochondria] → CoA [mitochondria] + H+ [mitochondria] + 7Z,10Z-Hexadecadienoic Acid [mitochondria]
   Genes: ACOT2

1111. Uptake of Vaccenic Acid (arm) (arm_OCT11EFATP)
   ATP [cytosol] + cis-vaccenic acid [extracellular] + CoA [cytosol] → pmet_OCT11EFATP [cytosol]
   Genes: SLC27A5 or SLC27A6 or SLC27A1 or SLC27A2 or SLC27A3 or SLC27A4

1112. Uptake of Vaccenic Acid (No1) (OCT11EFATPNo1)
   0.00017815 prot_Q9Y2P5 [extracellular] + pmet_OCT11EFATP [cytosol] → AMP [cytosol] + PPi [cytosol] + 11-Octadecenoyl Coenzyme A [cytosol]
   Genes: SLC27A5

1113. Uptake of Vaccenic Acid (No2) (OCT11EFATPNo2)
   0.0095785 prot_Q9Y2P4 [extracellular] + pmet_OCT11EFATP [cytosol] → AMP [cytosol] + PPi [cytosol] + 11-Octadecenoyl Coenzyme A [cytosol]
   Genes: SLC27A6

1114. Uptake of Vaccenic Acid (No3) (OCT11EFATPNo3)
   4.6296e-05 prot_Q6PCB7 [extracellular] + pmet_OCT11EFATP [cytosol] → AMP [cytosol] + PPi [cytosol] + 11-Octadecenoyl Coenzyme A [cytosol]
   Genes: SLC27A1

1115. Uptake of Vaccenic Acid (No4) (OCT11EFATPNo4)
   0.0095785 prot_O14975 [extracellular] + pmet_OCT11EFATP [cytosol] → AMP [cytosol] + PPi [cytosol] + 11-Octadecenoyl Coenzyme A [cytosol]
   Genes: SLC27A2

1116. Uptake of Vaccenic Acid (No5) (OCT11EFATPNo5)
   4.6296e-05 prot_Q5K4L6 [extracellular] + pmet_OCT11EFATP [cytosol] → AMP [cytosol] + PPi [cytosol] + 11-Octadecenoyl Coenzyme A [cytosol]
   Genes: SLC27A3

1117. Uptake of Vaccenic Acid (No6) (OCT11EFATPNo6)
   4.6296e-05 prot_Q6P1M0 [extracellular] + pmet_OCT11EFATP [cytosol] → AMP [cytosol] + PPi [cytosol] + 11-Octadecenoyl Coenzyme A [cytosol]
   Genes: SLC27A4

1118. Hydrolysis of Fatty Acyl Coenzyme A (14:1) (No1) (TTDCEAcNo1)
   H2O [cytosol] + Tetradecenoyl Coenzyme A (N-C14:1) [cytosol] + 8.4175e-07 prot_Q86TX2 [extracellular] → (9E)-tetradecenoic acid [cytosol] + CoA [cytosol] + H+ [cytosol]
   Genes: ACOT1

1119. Fatty-Acyl-Acp Hydrolase (reversible) (No1) (FA141ACPH_REVNo1)
   (9E)-tetradecenoic acid [cytosol] + [ACP] [cytosol] + H+ [cytosol] + 7.8027e-06 prot_Q9NV23 [extracellular] → H2O [cytosol] + Cis-Tetradec-7-Enoyl-[Acyl-Carrier Protein] (N-C14:1) [cytosol]
   Genes: OLAH

1120. Fatty-Acyl-Acp Hydrolase (No1) (FA141ACPHNo1)
   H2O [cytosol] + Cis-Tetradec-7-Enoyl-[Acyl-Carrier Protein] (N-C14:1) [cytosol] + 7.8027e-06 prot_Q9NV23 [extracellular] → (9E)-tetradecenoic acid [cytosol] + [ACP] [cytosol] + H+ [cytosol]
   Genes: OLAH

1121. Fatty-Acyl-Acp Hydrolase (reversible) (FA1821ACPH_REV), EC 3.1.2.14
   [ACP] + H+ + linoleate → H2O + Linoleic Acid ACP (All Cis)  (cytosol)

1122. Fatty-Acyl-Acp Hydrolase (FA1821ACPH), EC 3.1.2.14
   H2O + Linoleic Acid ACP (All Cis) → [ACP] + H+ + linoleate  (cytosol)

1123. Fatty-Acyl-Acp Hydrolase (reversible) (FA1822ACPH_REV), EC 3.1.2.14
   (6Z,9Z)-octadecadienoic acid + [ACP] + H+ → H2O + Linoelaidic Acid ACP (All Trans)  (cytosol)

1124. Fatty-Acyl-Acp Hydrolase (FA1822ACPH), EC 3.1.2.14
   H2O + Linoelaidic Acid ACP (All Trans) → (6Z,9Z)-octadecadienoic acid + [ACP] + H+  (cytosol)

1125. Fatty-Acyl-Acp Hydrolase (reversible) (No1) (FA161ACPH_REVNo1)
   [ACP] [cytosol] + H+ [cytosol] + palmitolate [cytosol] + 7.8027e-06 prot_Q9NV23 [extracellular] → H2O [cytosol] + Cis-Hexadec-9-Enoyl-[Acyl-Carrier Protein] (N-C16:1) [cytosol]
   Genes: OLAH

1126. Fatty-Acyl-Acp Hydrolase (No1) (FA161ACPHNo1)
   H2O [cytosol] + Cis-Hexadec-9-Enoyl-[Acyl-Carrier Protein] (N-C16:1) [cytosol] + 7.8027e-06 prot_Q9NV23 [extracellular] → [ACP] [cytosol] + H+ [cytosol] + palmitolate [cytosol]
   Genes: OLAH

1127. Fatty-Acyl-Acp Hydrolase (reversible) (No1) (FA180ACPH_REVNo1)
   [ACP] [cytosol] + H+ [cytosol] + stearate [cytosol] + 7.8027e-06 prot_Q9NV23 [extracellular] → H2O [cytosol] + Octadecanoyl-ACP (N-C18:0ACP) [cytosol]
   Genes: OLAH

1128. Fatty-Acyl-Acp Hydrolase (No1) (FA180ACPHNo1)
   H2O [cytosol] + Octadecanoyl-ACP (N-C18:0ACP) [cytosol] + 7.8027e-06 prot_Q9NV23 [extracellular] → [ACP] [cytosol] + H+ [cytosol] + stearate [cytosol]
   Genes: OLAH

1129. Fatty-Acyl-Acp Hydrolase (reversible) (No1) (FA181ACPH_REVNo1)
   [ACP] [cytosol] + H+ [cytosol] + oleate [cytosol] + 7.8027e-06 prot_Q9NV23 [extracellular] → H2O [cytosol] + Cis-Octadec-11-Enoyl-[Acyl-Carrier Protein] (N-C18:1) [cytosol]
   Genes: OLAH

1130. Fatty-Acyl-Acp Hydrolase (No1) (FA181ACPHNo1)
   H2O [cytosol] + Cis-Octadec-11-Enoyl-[Acyl-Carrier Protein] (N-C18:1) [cytosol] + 7.8027e-06 prot_Q9NV23 [extracellular] → [ACP] [cytosol] + H+ [cytosol] + oleate [cytosol]
   Genes: OLAH

1131. Fatty-Acyl-Acp Hydrolase (reversible) (No1) (FA182ACPH_REVNo1)
   [ACP] [cytosol] + H+ [cytosol] + Octadecadienoate (N-C18:2) [cytosol] + 7.8027e-06 prot_Q9NV23 [extracellular] → H2O [cytosol] + Octadecynoyl-ACP (N-C18:2ACP) [cytosol]
   Genes: OLAH

1132. Fatty-Acyl-Acp Hydrolase (No1) (FA182ACPHNo1)
   H2O [cytosol] + Octadecynoyl-ACP (N-C18:2ACP) [cytosol] + 7.8027e-06 prot_Q9NV23 [extracellular] → [ACP] [cytosol] + H+ [cytosol] + Octadecadienoate (N-C18:2) [cytosol]
   Genes: OLAH

1133. Long-Chain-Fatty-Acid---Coa Ligase (r1254), EC 6.2.1.3
   ATP + CoA + stearate → AMP + PPi + stearoyl-CoA  (cytosol)
   Genes: ACSL4 or ACSL3 or ACSBG2 or SLC27A2 or ACSL1 or ACSL6 or ACSL5 Closed in the default model.

1134. Long-Chain-Fatty-Acid---Coa Ligase (arm) (arm_r1252)
   ATP + CoA + palmitolate → pmet_r1252  (cytosol)
   Genes: ACSL4 or ACSL3 or ACSBG2 or SLC27A2 or ACSL1 or ACSL6 or ACSL5

1135. Long-Chain-Fatty-Acid---Coa Ligase (No1) (r1252No1)
   0.0095785 prot_O60488 [extracellular] + pmet_r1252 [cytosol] → AMP [cytosol] + PPi [cytosol] + (2E)-hexadecenoyl-CoA [cytosol]
   Genes: ACSL4

1136. Long-Chain-Fatty-Acid---Coa Ligase (No2) (r1252No2)
   0.0095785 prot_O95573 [extracellular] + pmet_r1252 [cytosol] → AMP [cytosol] + PPi [cytosol] + (2E)-hexadecenoyl-CoA [cytosol]
   Genes: ACSL3

1137. Long-Chain-Fatty-Acid---Coa Ligase (No3) (r1252No3)
   0.0095785 prot_Q5FVE4 [extracellular] + pmet_r1252 [cytosol] → AMP [cytosol] + PPi [cytosol] + (2E)-hexadecenoyl-CoA [cytosol]
   Genes: ACSBG2

1138. Long-Chain-Fatty-Acid---Coa Ligase (No4) (r1252No4)
   0.0095785 prot_O14975 [extracellular] + pmet_r1252 [cytosol] → AMP [cytosol] + PPi [cytosol] + (2E)-hexadecenoyl-CoA [cytosol]
   Genes: SLC27A2

1139. Long-Chain-Fatty-Acid---Coa Ligase (No5) (r1252No5)
   0.0095785 prot_P33121 [extracellular] + pmet_r1252 [cytosol] → AMP [cytosol] + PPi [cytosol] + (2E)-hexadecenoyl-CoA [cytosol]
   Genes: ACSL1

1140. Long-Chain-Fatty-Acid---Coa Ligase (No6) (r1252No6)
   0.0095785 prot_Q9UKU0 [extracellular] + pmet_r1252 [cytosol] → AMP [cytosol] + PPi [cytosol] + (2E)-hexadecenoyl-CoA [cytosol]
   Genes: ACSL6

1141. Long-Chain-Fatty-Acid---Coa Ligase (No7) (r1252No7)
   0.0095785 prot_Q9ULC5 [extracellular] + pmet_r1252 [cytosol] → AMP [cytosol] + PPi [cytosol] + (2E)-hexadecenoyl-CoA [cytosol]
   Genes: ACSL5

1142. Dehydrogenation of Heptadecanoyl Coa (No1) (HPDECECOAmNo1)
   FAD [mitochondria] + heptadecanoyl-CoA [mitochondria] + 0.00012346 prot_P28330 [extracellular] → FADH2 [mitochondria] + Trans-Delta-2-Heptadecanoyl Coenzyme A [mitochondria]
   Genes: ACADL

1143. Hydrolysis of Heptadecenoyl Coa (arm) (arm_HPDECEm)
   H2O + Trans-Delta-2-Heptadecanoyl Coenzyme A → pmet_HPDECEm  (mitochondria)
   Genes: ACOT7 or ACOT8 or ACOT13 or ACOT2

1144. Hydrolysis of Heptadecenoyl Coa (No1) (HPDECEmNo1)
   8.4175e-07 prot_O00154 [extracellular] + pmet_HPDECEm [mitochondria] → CoA [mitochondria] + H+ [mitochondria] + Trans-Delta-2-Heptadecanoic Acid [mitochondria]
   Genes: ACOT7

1145. Hydrolysis of Heptadecenoyl Coa (No2) (HPDECEmNo2)
   1.5964e-07 prot_O14734 [extracellular] + pmet_HPDECEm [mitochondria] → CoA [mitochondria] + H+ [mitochondria] + Trans-Delta-2-Heptadecanoic Acid [mitochondria]
   Genes: ACOT8

1146. Hydrolysis of Heptadecenoyl Coa (No3) (HPDECEmNo3)
   1.5964e-07 prot_Q9NPJ3 [extracellular] + pmet_HPDECEm [mitochondria] → CoA [mitochondria] + H+ [mitochondria] + Trans-Delta-2-Heptadecanoic Acid [mitochondria]
   Genes: ACOT13

1147. Hydrolysis of Heptadecenoyl Coa (No4) (HPDECEmNo4)
   8.4175e-07 prot_P49753 [extracellular] + pmet_HPDECEm [mitochondria] → CoA [mitochondria] + H+ [mitochondria] + Trans-Delta-2-Heptadecanoic Acid [mitochondria]
   Genes: ACOT2

1148. Hydrolysis of Trans, Cis, Cis-2, 11, 14-Eicosatrienoyl Coenzyme A to Trans, Cis, Cis-2, 11, 14-Eicosatrienoic Acid (arm) (arm_EIC21114TRc)
   H2O + trans,cis,cis-2,11,14-eicosatrienoyl-CoA → pmet_EIC21114TRc  (cytosol)
   Genes: ACOT7 or ACOT13 or ACOT11 or ACOT1

1149. Hydrolysis of Trans, Cis, Cis-2, 11, 14-Eicosatrienoyl Coenzyme A to Trans, Cis, Cis-2, 11, 14-Eicosatrienoic Acid (No1) (EIC21114TRcNo1)
   8.4175e-07 prot_O00154 [extracellular] + pmet_EIC21114TRc [cytosol] → CoA [cytosol] + H+ [cytosol] + Trans,Cis,Cis-2,11,14-Eicosatrienoic Acid [cytosol]
   Genes: ACOT7

1150. Hydrolysis of Trans, Cis, Cis-2, 11, 14-Eicosatrienoyl Coenzyme A to Trans, Cis, Cis-2, 11, 14-Eicosatrienoic Acid (No2) (EIC21114TRcNo2)
   1.5964e-07 prot_Q9NPJ3 [extracellular] + pmet_EIC21114TRc [cytosol] → CoA [cytosol] + H+ [cytosol] + Trans,Cis,Cis-2,11,14-Eicosatrienoic Acid [cytosol]
   Genes: ACOT13

1151. Hydrolysis of Trans, Cis, Cis-2, 11, 14-Eicosatrienoyl Coenzyme A to Trans, Cis, Cis-2, 11, 14-Eicosatrienoic Acid (No3) (EIC21114TRcNo3)
   pmet_EIC21114TRc [cytosol] + 1.5964e-07 prot_Q8WXI4 [extracellular] → CoA [cytosol] + H+ [cytosol] + Trans,Cis,Cis-2,11,14-Eicosatrienoic Acid [cytosol]
   Genes: ACOT11

1152. Hydrolysis of Trans, Cis, Cis-2, 11, 14-Eicosatrienoyl Coenzyme A to Trans, Cis, Cis-2, 11, 14-Eicosatrienoic Acid (No4) (EIC21114TRcNo4)
   8.4175e-07 prot_Q86TX2 [extracellular] + pmet_EIC21114TRc [cytosol] → CoA [cytosol] + H+ [cytosol] + Trans,Cis,Cis-2,11,14-Eicosatrienoic Acid [cytosol]
   Genes: ACOT1

1153. Transport into the Mitochondria (Carnitine) (ADRNCRNt)
   ocosatetraenoylcarnitine [cytosol] → ocosatetraenoylcarnitine [mitochondria]
   Genes: SLC25A20

1154. Transport into the Mitochondria (Carnitine) (reversible) (ADRNCRNt_REV)
   ocosatetraenoylcarnitine [mitochondria] → ocosatetraenoylcarnitine [cytosol]
   Genes: SLC25A20

1155. Transport into the Mitochondria (Carnitine) (ARACHCRNt)
   eicosanoylcarnitine [cytosol] → eicosanoylcarnitine [mitochondria]
   Genes: SLC25A20

1156. Transport into the Mitochondria (Carnitine) (reversible) (ARACHCRNt_REV)
   eicosanoylcarnitine [mitochondria] → eicosanoylcarnitine [cytosol]
   Genes: SLC25A20

1157. C160 Transport into the Mitochondria (C160CRNt)
   L-palmitoylcarnitine [cytosol] → L-palmitoylcarnitine [mitochondria]
   Genes: SLC25A20

1158. C160 Transport into the Mitochondria (reversible) (C160CRNt_REV)
   L-palmitoylcarnitine [mitochondria] → L-palmitoylcarnitine [cytosol]
   Genes: SLC25A20

1159. C161 Transport into the Mitochondria (C161CRNt), EC 2.3.1.21
   palmitoleoyl-carnitine [cytosol] → palmitoleoyl-carnitine [mitochondria]
   Genes: SLC25A20

1160. C161 Transport into the Mitochondria (reversible) (C161CRNt_REV), EC 2.3.1.21
   palmitoleoyl-carnitine [mitochondria] → palmitoleoyl-carnitine [cytosol]
   Genes: SLC25A20

1161. C180 Transport into the Mitochondria (C180CRNt)
   stearoylcarnitine [cytosol] → stearoylcarnitine [mitochondria]
   Genes: SLC25A20

1162. C180 Transport into the Mitochondria (reversible) (C180CRNt_REV)
   stearoylcarnitine [mitochondria] → stearoylcarnitine [cytosol]
   Genes: SLC25A20

1163. Arachidonic Acid Transport into the Mitochondria (C204CRNt)
   arachidonyl-carnitine [cytosol] → arachidonyl-carnitine [mitochondria]
   Genes: SLC25A20

1164. Arachidonic Acid Transport into the Mitochondria (reversible) (C204CRNt_REV)
   arachidonyl-carnitine [mitochondria] → arachidonyl-carnitine [cytosol]
   Genes: SLC25A20

1165. C226 Transport into the Mitochondria (C226CRNt)
   docosahexaenoylcarnitine [cytosol] → docosahexaenoylcarnitine [mitochondria]

1166. C226 Transport into the Mitochondria (reversible) (C226CRNt_REV)
   docosahexaenoylcarnitine [mitochondria] → docosahexaenoylcarnitine [cytosol]

1167. Transport into the Mitochondria (Carnitine) (CLPNDCRNt)
   (7Z,10Z,13Z,16Z,19Z)-docosapentaenoylcarnitine [cytosol] → (7Z,10Z,13Z,16Z,19Z)-docosapentaenoylcarnitine [mitochondria]
   Genes: SLC25A20

1168. Transport into the Mitochondria (Carnitine) (reversible) (CLPNDCRNt_REV)
   (7Z,10Z,13Z,16Z,19Z)-docosapentaenoylcarnitine [mitochondria] → (7Z,10Z,13Z,16Z,19Z)-docosapentaenoylcarnitine [cytosol]
   Genes: SLC25A20

1169. Transport into the Mitochondria (Carnitine) (DCSPTN1CRNt), EC 3.5.4.12
   (4Z,7Z,10Z,13Z,16Z)-docosapentaenoylcarnitine [cytosol] → (4Z,7Z,10Z,13Z,16Z)-docosapentaenoylcarnitine [mitochondria]
   Genes: SLC25A20

1170. Transport into the Mitochondria (Carnitine) (reversible) (DCSPTN1CRNt_REV), EC 3.5.4.12
   (4Z,7Z,10Z,13Z,16Z)-docosapentaenoylcarnitine [mitochondria] → (4Z,7Z,10Z,13Z,16Z)-docosapentaenoylcarnitine [cytosol]
   Genes: SLC25A20

1171. Transport into the Mitochondria (Carnitine) (DLNLCGCRNt)
   eicosatrienoylcarnitine [cytosol] → eicosatrienoylcarnitine [mitochondria]
   Genes: SLC25A20

1172. Transport into the Mitochondria (Carnitine) (reversible) (DLNLCGCRNt_REV)
   eicosatrienoylcarnitine [mitochondria] → eicosatrienoylcarnitine [cytosol]
   Genes: SLC25A20

1173. Transport of 2, 6 Dimethylheptanoyl Carnitine, Mitochondrial (DMHPTCRNt), EC 2.5.1.1
   2,6-dimethylheptanoyl-carnitine [cytosol] → 2,6-dimethylheptanoyl-carnitine [mitochondria]

1174. Transport of 2, 6 Dimethylheptanoyl Carnitine, Mitochondrial (reversible) (DMHPTCRNt_REV), EC 2.5.1.1
   2,6-dimethylheptanoyl-carnitine [mitochondria] → 2,6-dimethylheptanoyl-carnitine [cytosol]

1175. 4, 8 Dimethylnonanoyl Carnitine Transport, Mitochondrial (DMNONCRNt), EC 2.3.1.21
   4,8-dimethylnonanoylcarnitine [cytosol] → 4,8-dimethylnonanoylcarnitine [mitochondria]

1176. 4, 8 Dimethylnonanoyl Carnitine Transport, Mitochondrial (reversible) (DMNONCRNt_REV), EC 2.3.1.21
   4,8-dimethylnonanoylcarnitine [mitochondria] → 4,8-dimethylnonanoylcarnitine [cytosol]

1177. Transport of 8Z,11Z,14Z,17Z-Eicosatetraenoylcarnitine, Mitochondrial (EICOSTETCRNt)
   (8Z,11Z,14Z,17Z)-eicosatetraenoylcarnitine [cytosol] → (8Z,11Z,14Z,17Z)-eicosatetraenoylcarnitine [mitochondria]
   Genes: SLC25A20

1178. Transport of 8Z,11Z,14Z,17Z-Eicosatetraenoylcarnitine, Mitochondrial (reversible) (EICOSTETCRNt_REV)
   (8Z,11Z,14Z,17Z)-eicosatetraenoylcarnitine [mitochondria] → (8Z,11Z,14Z,17Z)-eicosatetraenoylcarnitine [cytosol]
   Genes: SLC25A20

1179. Electron Transfer Flavoprotein (ETF)
   FADH2 + Electron Transfer Flavoprotein Oxidized → FAD + Electron Transfer Flavoprotein Reduced  (mitochondria)
   Genes: ETFB and ETFA

1180. Electron Transfer Flavoprotein-Ubiquinone Oxidoreductase (No1) (ETFQONo1)
   ubiquinone [mitochondria] + Electron Transfer Flavoprotein Reduced [mitochondria] + 3.4125e-06 prot_Q16134 [extracellular] → ubiquinol [mitochondria] + Electron Transfer Flavoprotein Oxidized [mitochondria]
   Genes: ETFDH

1181. Heptadecanoate Transport into the Mitochondria (HPDCACRNt), EC 1.1.1.88
   heptadecanoylcarnitine [cytosol] → heptadecanoylcarnitine [mitochondria]
   Genes: SLC25A20

1182. Heptadecanoate Transport into the Mitochondria (reversible) (HPDCACRNt_REV), EC 1.1.1.88
   heptadecanoylcarnitine [mitochondria] → heptadecanoylcarnitine [cytosol]
   Genes: SLC25A20

1183. Transport into the Mitochondria (Carnitine) (LNELDCCRNt), EC 4.4.1.5
   (6Z,9Z)-octadecadienoylcarnitine [cytosol] → (6Z,9Z)-octadecadienoylcarnitine [mitochondria]
   Genes: SLC25A20

1184. Transport into the Mitochondria (Carnitine) (reversible) (LNELDCCRNt_REV), EC 4.4.1.5
   (6Z,9Z)-octadecadienoylcarnitine [mitochondria] → (6Z,9Z)-octadecadienoylcarnitine [cytosol]
   Genes: SLC25A20

1185. Transport into the Mitochondria (Carnitine) (LNLCCRNt)
   linoleic-carnitine [cytosol] → linoleic-carnitine [mitochondria]
   Genes: SLC25A20

1186. Transport into the Mitochondria (Carnitine) (reversible) (LNLCCRNt_REV)
   linoleic-carnitine [mitochondria] → linoleic-carnitine [cytosol]
   Genes: SLC25A20

1187. Transport into the Mitochondria (Carnitine) (LNLNCGCRNt)
   gamma-linolenoylcarnitine [cytosol] → gamma-linolenoylcarnitine [mitochondria]
   Genes: SLC25A20

1188. Transport into the Mitochondria (Carnitine) (reversible) (LNLNCGCRNt_REV)
   gamma-linolenoylcarnitine [mitochondria] → gamma-linolenoylcarnitine [cytosol]
   Genes: SLC25A20

1189. Pentadecanoate Transport into the Mitochondria (PTDCACRNt), EC 4.2.1.17
   pentadecanoylcarnitine [cytosol] → pentadecanoylcarnitine [mitochondria]
   Genes: SLC25A20

1190. Pentadecanoate Transport into the Mitochondria (reversible) (PTDCACRNt_REV), EC 4.2.1.17
   pentadecanoylcarnitine [mitochondria] → pentadecanoylcarnitine [cytosol]
   Genes: SLC25A20

1191. Transport into the Mitochondria (Carnitine) (STRDNCCRNt), EC 2.4.99.7
   (6Z,9Z,12Z,15Z)-octadecatetraenoylcarnitine [cytosol] → (6Z,9Z,12Z,15Z)-octadecatetraenoylcarnitine [mitochondria]
   Genes: SLC25A20

1192. Transport into the Mitochondria (Carnitine) (reversible) (STRDNCCRNt_REV), EC 2.4.99.7
   (6Z,9Z,12Z,15Z)-octadecatetraenoylcarnitine [mitochondria] → (6Z,9Z,12Z,15Z)-octadecatetraenoylcarnitine [cytosol]
   Genes: SLC25A20

1193. Transport into the Mitochondria (Carnitine) (TMNDNCCRNt), EC 1.11.1.7
   (5Z,8Z,11Z,14Z,17Z)-eicosapentaenoylcarnitine [cytosol] → (5Z,8Z,11Z,14Z,17Z)-eicosapentaenoylcarnitine [mitochondria]
   Genes: SLC25A20

1194. Transport into the Mitochondria (Carnitine) (reversible) (TMNDNCCRNt_REV), EC 1.11.1.7
   (5Z,8Z,11Z,14Z,17Z)-eicosapentaenoylcarnitine [mitochondria] → (5Z,8Z,11Z,14Z,17Z)-eicosapentaenoylcarnitine [cytosol]
   Genes: SLC25A20

1195. Transport into the Mitochondria (Carnitine) (TTDCRNt), EC 2.7.1.28
   tetradecenoylcarnitine(5) [cytosol] → tetradecenoylcarnitine(5) [mitochondria]
   Genes: SLC25A20

1196. Transport into the Mitochondria (Carnitine) (reversible) (TTDCRNt_REV), EC 2.7.1.28
   tetradecenoylcarnitine(5) [mitochondria] → tetradecenoylcarnitine(5) [cytosol]
   Genes: SLC25A20

1197. Transport of Myristoyl Carnitine into Extra Cellular Space (TDCRNe)
   tetradecenoylcarnitine(5) [cytosol] → tetradecenoylcarnitine(5) [extracellular]

1198. 3-Hydroxyacyl Coenzyme A Dehydrogenase (RE0512C), EC 1.1.1.35
   NAD+ + (3S)-3-hydroxylinoleoyl-CoA → H+ + NADH + 3-oxolinoleoyl-CoA  (cytosol)

1199. 3-Hydroxyacyl Coenzyme A Dehydrogenase (reversible) (RE0512C_REV), EC 1.1.1.35
   H+ + NADH + 3-oxolinoleoyl-CoA → NAD+ + (3S)-3-hydroxylinoleoyl-CoA  (cytosol)

1200. 3-Hydroxyacyl Coenzyme A Dehydrogenase (RE1525C), EC 1.1.1.35
   NAD+ + (3S)-3-hydroxy-cis,cis-palmito-7,10-dienoyl-CoA → H+ + NADH + 3-oxo-cis,cis-7,10-hexadecadienoyl-CoA  (cytosol)

1201. 3-Hydroxyacyl Coenzyme A Dehydrogenase (reversible) (RE1525C_REV), EC 1.1.1.35
   H+ + NADH + 3-oxo-cis,cis-7,10-hexadecadienoyl-CoA → NAD+ + (3S)-3-hydroxy-cis,cis-palmito-7,10-dienoyl-CoA  (cytosol)

1202. 3-Hydroxyacyl Coenzyme A Dehydrogenase (RE1526C), EC 1.1.1.35
   NAD+ + 3(S)-hydroxy-(5Z,8Z)-tetradecadienoyl-CoA → H+ + NADH + 3-oxo-cis,cis-5,8-tetradecadienoyl-CoA  (cytosol)

1203. 3-Hydroxyacyl Coenzyme A Dehydrogenase (reversible) (RE1526C_REV), EC 1.1.1.35
   H+ + NADH + 3-oxo-cis,cis-5,8-tetradecadienoyl-CoA → NAD+ + 3(S)-hydroxy-(5Z,8Z)-tetradecadienoyl-CoA  (cytosol)

1204. 3-Hydroxyacyl Coenzyme A Dehydrogenase (RE1527C), EC 1.1.1.35
   NAD+ + (3S)-3-hydroxydodec-cis-6-enoyl-CoA → H+ + NADH + 3-oxolaur-6-cis-enoyl-CoA  (cytosol)

1205. 3-Hydroxyacyl Coenzyme A Dehydrogenase (reversible) (RE1527C_REV), EC 1.1.1.35
   H+ + NADH + 3-oxolaur-6-cis-enoyl-CoA → NAD+ + (3S)-3-hydroxydodec-cis-6-enoyl-CoA  (cytosol)

1206. 3-Hydroxyacyl Coenzyme A Dehydrogenase (RE2908C), EC 1.1.1.35
   NAD+ + (S)-3-hydroxypalmitoleoyl-CoA → H+ + NADH + 3-oxopalmitoleoyl-CoA  (cytosol)

1207. 3-Hydroxyacyl Coenzyme A Dehydrogenase (reversible) (RE2908C_REV), EC 1.1.1.35
   H+ + NADH + 3-oxopalmitoleoyl-CoA → NAD+ + (S)-3-hydroxypalmitoleoyl-CoA  (cytosol)

1208. 3-Hydroxyacyl Coenzyme A Dehydrogenase (RE2909C), EC 1.1.1.35
   NAD+ + cis-(3S)-hydroxytetradec-7-enoyl-CoA → H+ + NADH + 3-oxomyrist-7-enoyl-CoA  (cytosol)

1209. 3-Hydroxyacyl Coenzyme A Dehydrogenase (reversible) (RE2909C_REV), EC 1.1.1.35
   H+ + NADH + 3-oxomyrist-7-enoyl-CoA → NAD+ + cis-(3S)-hydroxytetradec-7-enoyl-CoA  (cytosol)

1210. 3-Hydroxyacyl Coenzyme A Dehydrogenase (RE2910C), EC 1.1.1.35
   NAD+ + 3(S)-3-Hydroxydodecen-(5Z)-Oyl Coenzyme A → H+ + NADH + 3-Oxolaur-Cis-5-Enoyl Coenzyme A  (cytosol)

1211. 3-Hydroxyacyl Coenzyme A Dehydrogenase (reversible) (RE2910C_REV), EC 1.1.1.35
   H+ + NADH + 3-Oxolaur-Cis-5-Enoyl Coenzyme A → NAD+ + 3(S)-3-Hydroxydodecen-(5Z)-Oyl Coenzyme A  (cytosol)

1212. Phytanate- Coenzyme A Ligase (RE3075C), EC 6.2.1.24
   ATP + CoA + phytanic acid → AMP + PPi + 3(S)-Phytanoyl Coenzyme A  (cytosol)

1213. Phytanate- Coenzyme A Ligase (reversible) (RE3075C_REV), EC 6.2.1.24
   AMP + PPi + 3(S)-Phytanoyl Coenzyme A → ATP + CoA + phytanic acid  (cytosol)

1214. RE3147C
   (4Z,7Z,10Z,13Z,16Z,19Z)-docosahexaenoyl-CoA + 3 H+ + NADPH → (7Z,10Z,13Z,16Z)-docosatetraenoyl-CoA + NADP+  (cytosol)

1215. RE3147C (reversible) (RE3147C_REV)
   (7Z,10Z,13Z,16Z)-docosatetraenoyl-CoA + NADP+ → (4Z,7Z,10Z,13Z,16Z,19Z)-docosahexaenoyl-CoA + 3 H+ + NADPH  (cytosol)

1216. RE3150 (RE3150C)
   2-trans-9,12,15,18-all-cis-tetracosapentaenoyl-CoA + H+ + NADPH → NADP+ + Tetracosa-9,12,15,18-All-Cis-Tetraenoyl Coenzyme A  (cytosol)

1217. RE3150C (reversible) (RE3150C_REV)
   NADP+ + Tetracosa-9,12,15,18-All-Cis-Tetraenoyl Coenzyme A → 2-trans-9,12,15,18-all-cis-tetracosapentaenoyl-CoA + H+ + NADPH  (cytosol)

1218. 3-Hydroxyacyl Coenzyme A Dehydrogenase (RE3250C), EC 1.1.1.35
   NAD+ + 24(R),25(R)-Varanoyl Coenzyme A → H+ + NADH + 24-Oxo-25(R)-Trihydroxycoprostanoyl Coenzyme A  (cytosol)

1219. 3-Hydroxyacyl Coenzyme A Dehydrogenase (reversible) (RE3250C_REV), EC 1.1.1.35
   H+ + NADH + 24-Oxo-25(R)-Trihydroxycoprostanoyl Coenzyme A → NAD+ + 24(R),25(R)-Varanoyl Coenzyme A  (cytosol)

1220. Transport of Decanoate (N-C10:0) into the E.R. by Diffusion (DCATDr)
   decanoic acid [cytosol] → decanoic acid [endoplasmic reticulum]

1221. Transport of Decanoate (N-C10:0) into the E.R. by Diffusion (reversible) (DCATDr_REV)
   decanoic acid [endoplasmic reticulum] → decanoic acid [cytosol]

1222. Fatty Acid Omega Oxidation (Mc10->W-Ohmc10), Endoplasmatic Reticulum (No1) (FAOXMC10OHMC10rNo1)
   H+ [endoplasmic reticulum] + NADPH [endoplasmic reticulum] + O2 [endoplasmic reticulum] + decanoic acid [endoplasmic reticulum] + 0.0006065 prot_P78329 [extracellular] + 0.0006065 prot_Q08477 [extracellular] → H2O [endoplasmic reticulum] + NADP+ [endoplasmic reticulum] + W-Hydroxydecanoicacid [endoplasmic reticulum]
   Genes: CYP4F2 and CYP4F3

1223. Transport of W-Hydroxydecanoic Acid by Diffusion (OMHDEACIDTD)
   W-Hydroxydecanoicacid [endoplasmic reticulum] → W-Hydroxydecanoicacid [cytosol]

1224. Transport of W-Hydroxydecanoic Acid by Diffusion (reversible) (OMHDEACIDTD_REV)
   W-Hydroxydecanoicacid [cytosol] → W-Hydroxydecanoicacid [endoplasmic reticulum]

1225. Fatty Acid Omega Oxidation (W-Ohmc10->Dc10) (No1) (FAOXOHMC10DC10cNo1)
   H2O [cytosol] + 2 NAD+ [cytosol] + W-Hydroxydecanoicacid [cytosol] + 0.00015873 prot_P11766 [extracellular] + 0.00015873 prot_P51648 [extracellular] → 3 H+ [cytosol] + 2 NADH [cytosol] + Sebacicacid [cytosol]
   Genes: ALDH3A2 and ADH5

1226. Transport of Docosanoic Acid by Diffusion (DOCOSACTDr)
   behenic acid [cytosol] → behenic acid [endoplasmic reticulum]

1227. Transport of Docosanoic Acid by Diffusion (reversible) (DOCOSACTDr_REV)
   behenic acid [endoplasmic reticulum] → behenic acid [cytosol]

1228. Fatty Acid Omega Oxidation by Hydroxylases (C22->C22Dc), Endoplasmatic Reticulum (No1) (FAOXC22C22DCHYrNo1)
   behenic acid [endoplasmic reticulum] + 2 H+ [endoplasmic reticulum] + 3 NADPH [endoplasmic reticulum] + 3 O2 [endoplasmic reticulum] + 0.0006065 prot_P78329 [extracellular] + 0.0006065 prot_Q08477 [extracellular] → 4 H2O [endoplasmic reticulum] + 3 NADP+ [endoplasmic reticulum] + Docosanedioicacid [endoplasmic reticulum]
   Genes: CYP4F2 and CYP4F3

1229. Transport of Docosanedioic Acid by Diffusion (DOCOSADIACTD)
   Docosanedioicacid [endoplasmic reticulum] → Docosanedioicacid [cytosol]

1230. Excretion of Docosanedioic Acid (DOCOSDIACTD)
   Docosanedioicacid [cytosol] → Docosanedioicacid [extracellular]

1231. Excretion of Docosanedioic Acid (reversible) (DOCOSDIACTD_REV)
   Docosanedioicacid [extracellular] → Docosanedioicacid [cytosol]

1232. Transport of Docosanedioic Acid by Diffusion (reversible) (DOCOSADIACTD_REV)
   Docosanedioicacid [cytosol] → Docosanedioicacid [endoplasmic reticulum]

1233. Fatty Acid Omega Oxidation (C22->W-Ohc22), Endoplasmatic Reticulum (No1) (FAOXC22OHC22rNo1)
   behenic acid [endoplasmic reticulum] + NADPH [endoplasmic reticulum] + O2 [endoplasmic reticulum] + 0.0006065 prot_P78329 [extracellular] + 0.0006065 prot_Q08477 [extracellular] → H2O [endoplasmic reticulum] + NADP+ [endoplasmic reticulum] + W-Hydroxydocosanoicacid [endoplasmic reticulum]
   Genes: CYP4F2 and CYP4F3

1234. Transport of W-Hydroxydocosanoic Acid by Diffusion (OMHDOCOSACTD)
   W-Hydroxydocosanoicacid [endoplasmic reticulum] → W-Hydroxydocosanoicacid [cytosol]

1235. Transport of W-Hydroxydocosanoic Acid by Diffusion (reversible) (OMHDOCOSACTD_REV)
   W-Hydroxydocosanoicacid [cytosol] → W-Hydroxydocosanoicacid [endoplasmic reticulum]

1236. Fatty Acid Omega Oxidation (W-Ohc22->C22Dc) (No1) (FAOXOHC22C22DCcNo1)
   H2O [cytosol] + 2 NAD+ [cytosol] + W-Hydroxydocosanoicacid [cytosol] + 0.00015873 prot_P11766 [extracellular] + 0.00015873 prot_P51648 [extracellular] → 2 H+ [cytosol] + 2 NADH [cytosol] + Docosanedioicacid [cytosol]
   Genes: ALDH3A2 and ADH5

1237. Exchange of Cis, Cis-11, 14-Eicosadienoyl Coenzyme A (EX_CE4843[e])
   Cis,Cis-11,14-Eicosadienoic Acid [extracellular] → Cis,Cis-11,14-Eicosadienoic Acid [boundary]

1238. Exchange of Cis, Cis-11, 14-Eicosadienoyl Coenzyme A (reversible) (EX_CE4843[e]_REV)
   Cis,Cis-11,14-Eicosadienoic Acid [boundary] → Cis,Cis-11,14-Eicosadienoic Acid [extracellular]

1239. Fatty-Acid- Coenzyme A Ligase (No1) (FACOAL206No1)
   ATP [cytosol] + CoA [cytosol] + Phytanate [cytosol] + 0.0095785 prot_O14975 [extracellular] → AMP [cytosol] + phytanoyl-CoA [cytosol] + PPi [cytosol]
   Genes: SLC27A2

1240. Fatty-Acid- Coenzyme A Ligase (reversible) (No1) (FACOAL206_REVNo1)
   AMP [cytosol] + phytanoyl-CoA [cytosol] + PPi [cytosol] + 0.00023148 prot_O14975 [extracellular] → ATP [cytosol] + CoA [cytosol] + Phytanate [cytosol]
   Genes: SLC27A2

1241. Beta Oxidation of Fatty Acid (arm) (arm_FAOXC182806m)
   5 CoA + 3 FAD + 5 H2O + linoleoyl-CoA + 5 NAD+ → pmet_FAOXC182806m  (mitochondria)
   Genes: ACADM or ACADS

1242. Beta Oxidation of Fatty Acid (No1) (FAOXC182806mNo1)
   1.4468e-05 prot_P11310 [extracellular] + pmet_FAOXC182806m [mitochondria] → 5 acetyl-CoA [mitochondria] + 3 FADH2 [mitochondria] + 5 H+ [mitochondria] + 5 NADH [mitochondria] + octanoyl-CoA [mitochondria]
   Genes: ACADM

1243. Beta Oxidation of Fatty Acid (No2) (FAOXC182806mNo2)
   6.825e-06 prot_P16219 [extracellular] + pmet_FAOXC182806m [mitochondria] → 5 acetyl-CoA [mitochondria] + 3 FADH2 [mitochondria] + 5 H+ [mitochondria] + 5 NADH [mitochondria] + octanoyl-CoA [mitochondria]
   Genes: ACADS

1244. Malonyl Coenzyme A-Acp Transacylase, Mitochondrial (No1) (MCOATAmNo1)
   malonyl-CoA [mitochondria] + [ACP] [mitochondria] + 2.7778e-06 prot_Q8IVS2 [extracellular] → CoA [mitochondria] + malonyl-[ACP] [mitochondria]
   Genes: MCAT

1245. Malonyl Coenzyme A-Acp Transacylase, Mitochondrial (reversible) (No1) (MCOATAm_REVNo1)
   CoA [mitochondria] + malonyl-[ACP] [mitochondria] + 0.00023148 prot_Q8IVS2 [extracellular] → malonyl-CoA [mitochondria] + [ACP] [mitochondria]
   Genes: MCAT

1246. Peroxisomal Acyl Coenzyme A Thioesterase (No1) (PTE4xNo1)
   H2O [peroxisome] + phytanoyl-CoA [peroxisome] + 8.4175e-07 prot_P49753 [extracellular] → CoA [peroxisome] + H+ [peroxisome] + Phytanate [peroxisome]
   Genes: ACOT2

1247. Fatty Acid Activation (C16Br), Peroxisomal (No1) (FAOXC16BRxNo1)
   ATP [peroxisome] + CoA [peroxisome] + Phytanate [peroxisome] + 0.0095785 prot_O14975 [extracellular] → AMP [peroxisome] + phytanoyl-CoA [peroxisome] + PPi [peroxisome]
   Genes: SLC27A2